Pathway: Glycerophospholipid metabolism - Bacillus sp. V3
KEGG pathway bacv00564
Organism: Bacillus sp. V3 (Prokaryotes > Bacteria > Bacilli > Bacillus)
Genes are placed on KEGG's reference pathway by orthology. The organism may not use every step.
Only part of this genome's gene assignments is listed here.
Class: Metabolism > Lipid metabolism

Reactions
  CDP-diacylglycerol => Phosphatidylserine. CDP-diacylglycerol + L-Serine <=> CMP + Phosphatidylserine (R01800, EC 2.7.8.8). Catalysed by CDP-diacylglycerol---serine O-phosphatidyltransferase: pssA (I7V34_04745), pssA (I7V34_10260).
  CDP-diacylglycerol => Phosphatidylglycerophosphate. CDP-diacylglycerol + sn-Glycerol 3-phosphate <=> CMP + Phosphatidylglycerophosphate (R01801, EC 2.7.8.5). Catalysed by CDP-diacylglycerol---glycerol-3-phosphate 3-phosphatidyltransferase: pgsA (I7V34_04230), pgsA (I7V34_06580).
  Phosphatidylglycerol => Cardiolipin. 2 Phosphatidylglycerol <=> Cardiolipin + Glycerol (R07390, EC 2.7.8.-). Catalysed by cardiolipin synthase A/B: cls (I7V34_02345), cls (I7V34_15580).

Modules complete in this genome
  Phosphatidylethanolamine (PE) biosynthesis, PA => PS => PE (M00093)
